Exchange and demand reactions in an organism or community that the file does not name
Subsystem of Skeletal Muscle ['T3(81385)'] (ACabbia/tissueModels-distance), a genome-scale metabolic model of an organism or community that the file does not name. It holds 157 reactions.

Boundary reactions, lysosome, leaves the system: protein-linked asparagine residue (N-glycosylation site).
Boundary reactions, mitochondrion, leaves the system: dCTP; dTTP(4-).
Boundary reactions, endoplasmic reticulum, leaves the system: deacylated-(phosphoethanolaminyl-dimannosyl),(phosphoethanolaminyl)-mannosyl-glucosaminyl-acylphosphatidylinositol; deacylated-glycophosphatidylinositol (GPI)-anchored protein; O-phosphonatoethanaminium(1-); glycophosphatidylinositol (GPI) signal sequence (C-terminal peptide); phosphatidylethanolamine.
Boundary reactions, cytoplasm, leaves the system: spermine(4+); anthranilate; folic acid.
Boundary reactions, cytoplasm, both ways: L-citrulline; oleoyl-CoA(4-); 5(S)-HPETE(1-).
Boundary reactions, endoplasmic reticulum, both ways: acyl-GPI.
Boundary reactions, nucleus, leaves the system: gamma-aminobutyric acid.
Boundary reactions, extracellular space, both ways: 10-formyltetrahydrofolate(2-); 1-O-all-trans-retinoyl-beta-glucuronic acid; 1-methylnicotinamide; 3,4-dihydroxyphenylethyleneglycol; 3',5'-cyclic GMP(1-); (S)-3-aminoisobutyric acid; (R)-3-aminoisobutyric acid; 1-methyl-4-imidazoleacetic acid; 17beta-hydroxy-5alpha-androstan-3-one; 5alpha-Dihydrotestosterone glucuronide; alpha-GalNAc-(1->3)-[alpha-Fuc-(1->2)]-beta-Gal-(1->3)-alpha-GalNAc-(1->3)-[alpha-Fuc-(1->2)]-beta-Gal-(1->4)-beta-GlcNAc-(1->3)-beta-Gal-(1->4)-beta-Glc-(1->1')-Cer; Type IIIAb; ADP(3-); ADP-D-ribose 2'-phosphate(4-); ADP-D-ribose(2-); all-cis-docosa-7,10,13,16-tetraenoic acid; beta-alanine; androsterone; androsterone 3-glucosiduronic acid; arachidate; arachidonate; L-ascorbate; ATP(4-); (+)-alpha-tocopherol; bilirubin(2-); 3',5'-cyclic AMP(1-); beta-carotene; chitin; (7Z,10Z,13Z,16Z,19Z)-docosapentaenoic acid; carbon monoxide; creatine; N-acylsphingosine 1-phosphate(2-); (4Z,7Z,10Z,13Z,16Z,19Z)-docosahexaenoate; hydrogen cyanide; diglyceride; (4Z,7Z,10Z,13Z,16Z)-docosa-4,7,10,13,16-pentaenoic acid; dehydroascorbide(1-); all-cis-icosa-8,11,14-trienoate; 2,6 dimethylheptanoyl carnitine; icosatetraenoic acid; elaidate; Lea glycolipid; alpha-Neu5Ac-(2->3)-beta-D-Gal (1->4)-[alpha-L-Fuc-(1->3)]-beta-D-GlcNAc-(1->3)-beta-D-Gal-(1->4)-beta-D-Glc-(1<->1')-Cer; alpha-L-Fuc-(1->2)-beta-D-Gal-(1->4)-[alpha-L-Fuc-(1->3)]-beta-D-GlcNAc-(1->3)-beta-D-Gal-(1->4)-beta-D-Glc-(1->1')-Cer; Leb glycolipid; Lacto-N-fucopentaosyl III ceramide; fucosyl galactosylgloboside; (Gal)4 (Glc)1 (GlcNAc)2 (LFuc)1 (Cer)1; alpha-D-Gal-(1->3)-beta-D-Gal-(1->4)-[alpha-L-Fuc-(1->3)]-beta-D-GlcNAc-(1->3)-[alpha-D-Gal-(1->3)-beta-D-Gal-(1->4)-[alpha-L-Fuc-(1->3)]-beta-D-GlcNAc-(1->6)]-beta-D-Gal-(1->4)-beta-D-GlcNAc-(1->3)-beta-D-Gal-(1->4)-beta-D-Glc-(1<->1')-Cer; L-gamma-glutamyl-L-alanine; glycerate; alpha-Neu5Ac-(2->8)-alpha-Neu5Ac-(2->3)-beta-Gal-(1->3)-beta-GalNAc-(1->4)-[alpha-Neu5Ac-(2->3)]-beta-Gal-(1->4)-beta-Glc-(1<->1')-Cer; palmitoleate; cerotate; margarate; iodide; leukotriene A4(1-); leukotriene B4(1-); leukotriene C4(2-); lignocerate; 1-lysophosphatidylcholine; monoglyceride; N-Acetyl-beta-D-glucosaminyl-1,2-alpha-D-mannosyl-1,3-(N-acetyl-beta-D-glucosaminyl-1,2-alpha-D-mannosyl-1,6)-(N-acetyl-beta-D-glucosaminyl-1,4)-beta-D-mannosyl-1,4-N-acetyl-beta-D-glucosaminyl-R; NAD(1-); noradrenaline; (15Z)-tetracosenoate; superoxide; octanoate; phosphatidylcholine; phosphatidylethanolamine; phosphatidylglycerol(1-); N(2)-phenylacetyl-L-glutaminate; phylloquinone; phytanate; phosphatidyl-L-serine(1-); pentadecanoic acid; All-trans-Retinol; all-trans-retinoate; fatty acid anion; sphinganine 1-phosphate(1-); sphingosine 1-phosphate(1-); all-cis-octadeca-6,9,12,15-tetraenoic acid; triglyceride; thiocyanate; (6Z,9Z,12Z,15Z,18Z,21Z)-tetracosahexaenoate; (6Z,9Z,12Z,15Z,18Z)-tetracosapentaenoate; all-cis-5,8,11,14,17-icosapentaenoate; testosterone; testosterone 17-glucosiduronic acid; 7,9-dihydro-1H-purine-2,6,8(3H)-trione; UTP(4-); trans-vaccenate; calciol; 16-hydroxypalmitate; cholesterol ester; 7alpha,26-dihydroxycholesterol; 3-O-beta-D-galactosyl-sn-glycerol; uroporphyrinogen I(8-); coproporphyrinogen I(4-); L-citrulline; N,N'-diacetylchitobiose; maltoheptaose; 3-hydroxy butyryl carnitine; 3-hydroxydodecanoylcarnitine; 3-hydroxydecanoylcarnitine; 3-hydroxyhexadecenoylcarnitine; 3-hydroxyhexadecanoylcarnitine; 3-hydroxy-isovaleryl carnitine; 3-hydroxyoctadecadienoylcarnitine; 3-hydroxyoctadecanoyl carnitine; 3-hydroxy-octadecenoyl carnitine; 3-hydroxy-tetradecanoyl carnitine; 3-hydroxy tetradecenoyl-7-carnitine; 3-hydroxy trans7,10-hexadecadienoyl carnitine; 3-hydroxy trans5,8tetradecadienoyl carnitine; O-butanoylcarnitine; tiglyl carnitine; glutaryl carnitine; O-hexanoylcarnitine; O-octanoyl-L-carnitine; erucic acid; behenate; isovaleryl carnitine; O-tetradecanoyl-L-carnitine; decanoate; trans-4-hydroxy-L-proline; cobamamide; S-sulfo-L-cysteine; FMN(3-); coenzyme Q10; ubiquinol-10; 4-methyl-2-oxopentanoate; 5-oxoprolinate; dCMP(2-); 3'-S-hydroxy-pravastatin; 3'-S-hydroxy-pravastatin-tetranor; deoxy-fluvastatin-dinor; N-desisopropyl-fluvastatin; trans-lactone-fluvastatin; hexanoate; D-glucopyranose.